Alanine and aspartate metabolism in Bacteroides xylanolyticus DSM 3808
Subsystem of AGORA2 Bacteroides xylanolyticus DSM 3808, a genome-scale metabolic model of Bacteroides xylanolyticus DSM 3808, version 2.01. It holds 8 reactions and 12 genes.

1. Alanine Racemase (ALAR), EC 5.1.1.1
   L-alanine <=> D-alanine  (cytosol)
   Genes: BXY41_RS22100
   Rhea 20252; KEGG R00401; MetaNetX MNXR95693

2. D-alanine--D-alanine ligase (EC 6.3.2.4) (ALAALA)
   2 D-alanine + ATP => ADP + D-Alanyl-D-alanine + proton + hydrogenphosphate  (cytosol)
   MetaNetX MNXR614

3. Argininosuccinate Synthase (ARGSS), EC 6.3.4.5
   L-aspartate + ATP + L-citrulline => AMP + N(omega)-(L-Arginino)succinate + proton + Diphosphate  (cytosol)
   Genes: BXY41_RS03885
   Rhea 10935; KEGG R01954; MetaNetX MNXR95949

4. Argininosuccinate Lyase (ARGSL), EC 4.3.2.1
   N(omega)-(L-Arginino)succinate <=> L-arginine + Fumarate  (cytosol)
   Genes: BXY41_RS10360
   Rhea 24023; KEGG R01086; MetaNetX MNXR95948

5. Asparagine Synthase (Glutamine-Hydrolysing) (ASNS1), EC 6.3.5.4
   L-aspartate + ATP + L-glutamine + Water => AMP + L-asparagine + L-glutamate + proton + Diphosphate  (cytosol)
   Genes: BXY41_RS10605
   Rhea 12231; KEGG R00578; MetaNetX MNXR96059

6. Aspartate Transaminase (ASPTA), EC 2.6.1.1
   2-Oxoglutarate + L-aspartate <=> L-glutamate + Oxaloacetate  (cytosol)
   Genes: BXY41_RS11200 or BXY41_RS02210 or BXY41_RS05185 or BXY41_RS25690 or BXY41_RS15240 or BXY41_RS20125
   Rhea 21827; KEGG R00355; MetaNetX MNXR96079

7. asparagine synthetase (ASNS2), EC 6.3.1.1
   L-aspartate + ATP + Ammonium => AMP + L-asparagine + proton + Diphosphate  (cytosol)
   Genes: BXY41_RS15290
   MetaNetX MNXR81756

8. L-aspartase (ASPT), EC 4.3.1.1
   L-aspartate => Fumarate + Ammonium  (cytosol)
   Genes: BXY41_RS02120
   Rhea 16604; KEGG R00490; MetaNetX MNXR96099

Genes: BXY41_RS22100, BXY41_RS10360, BXY41_RS03885, BXY41_RS10605, BXY41_RS15290, BXY41_RS02120, BXY41_RS11200, BXY41_RS02210, BXY41_RS05185, BXY41_RS25690, BXY41_RS15240, BXY41_RS20125